Biotin metabolism in Homo sapiens
Subsystem of blankName (saracardoso/Metabolic_Models), a genome-scale metabolic model of Homo sapiens. It holds 14 reactions and 4 genes.

- biocytin + H2O => biotin + lysine in the nucleus. MAR07662 (EC 3.5.1.12), encoded by BTD. Closed in the default model.
- biocytin + H2O => biotin + lysine in the extracellular. MAR07663 (EC 3.5.1.12), encoded by BTD.
- biocytin + H2O => biotin + lysine in the cytosol. MAR07661 (EC 3.5.1.12), encoded by BTD. Closed in the default model.
- ATP + biotin + H+ => biotinyl-5-AMP + PPi in the cytosol. MAR07668 (EC 6.3.4.9, 6.3.4.10, 6.3.4.11, 6.3.4.15), encoded by HLCS. Closed in the default model.
- apoC-lys + biotinyl-5-AMP => AMP + apoC-lys_btn + H+ in the cytosol. MAR07670 (EC 6.3.4.9, 6.3.4.10, 6.3.4.11, 6.3.4.15), encoded by HLCS. Closed in the default model.
- apoC-lys_btn + H2O => MAM00185c + biocytin in the cytosol. MAR07671 (EC 3.4.-.-), no gene assigned. Closed in the default model.
- MAM00185c + lysine => apoC-lys + H+ + H2O in the cytosol. MAR07669, no gene assigned. Closed in the default model.
- apoC-lys_btn + ATP + HCO3- => ADP + carboxybiotin-carboxyl-carrier + H+ + Pi in the cytosol. MAR07672 (EC 6.3.4.14), encoded by ACACB or ACACA. Closed in the default model.
- acetyl-CoA + carboxybiotin-carboxyl-carrier => apoC-lys_btn + malonyl-CoA in the cytosol. MAR07673 (EC 6.4.1.2), encoded by ACACB or ACACA. Closed in the default model.
- lysine + MAM00185m => H+ + H2O + apoC-lys in the mitochondria. Apocarboxylase Formation, Mitochondrial, no gene assigned. Closed in the default model.
- apoC-lys + biotinyl-5-AMP => AMP + H+ + apoC-lys_btn in the mitochondria. Holocarboxylase Synthestase (Biotin Protein Ligase), Mitochondrial (EC 3.5.1.12), encoded by HLCS. Closed in the default model.
- H2O + apoC-lys_btn => MAM00185m + biocytin in the mitochondria. Proteolysis of ApoC-Lys-Biotin, Mitochondrial, no gene assigned. Closed in the default model.
- H2O + biocytin => lysine + biotin in the mitochondria. Biotinidase (Biotin), Mitochondrial (EC 3.5.1.12), encoded by BTD. PMID 12459313, 15059618. Closed in the default model.
- ATP + H+ + biotin => PPi + biotinyl-5-AMP in the mitochondria. Biotin-[Acetyl Coenzyme A-Carboxylase] Ligase, Mitochondrial (EC 6.3.4.15), encoded by HLCS. PMID 12459313, 7842009. Closed in the default model.